One subsystem of AGORA2 Salmonella enterica subsp enterica serovar Newport str CVM 4176, a genome-scale metabolic model of Salmonella enterica subsp enterica serovar Newport str CVM 4176, version 2.01: 13 reactions and 33 genes.

1. 2-Hydroxy-3-oxoadipate glyoxylate-lyase (carboxylating)
   2-Hydroxy-3-oxoadipate + CO2 <=> 2-Oxoglutarate + glyoxylate + H+  (cytosol)
   Genes: SEEN176_RS32295

2. glyoxalate carboligase, EC 4.1.1.47
   2 glyoxylate + H+ => 2-Hydroxy-3-oxopropanoate + CO2  (cytosol)
   Genes: SEEN176_RS28295 or WP_001096868.1

3. hydroxypyruvate isomerase, EC 5.3.1.22
   3-hydroxypyruvate <=> 2-Hydroxy-3-oxopropanoate  (cytosol)
   Genes: WP_000943590.1 or SEEN176_RS28300 or SEEN176_RS46915

4. tartronate semialdehyde reductase irreversible
   2-Hydroxy-3-oxopropanoate + H+ + NADH => D-glycerate + NAD+  (cytosol)
   Genes: (SEEN176_RS28305 or SEEN176_RS43310 or WP_000178106.1 or WP_000765810.1) or (SEEN176_RS28305 or WP_000178106.1 or SEEN176_RS43310 or WP_000765810.1)

5. Glycerate Kinase, EC 2.7.1.165, 2.7.1.31
   ATP + D-glycerate => D-Glycerate 2-phosphate + ADP + H+  (cytosol)
   Genes: WP_000789733.1 or SEEN176_RS31665 or SEEN176_RS38280

6. tartronate semialdehyde reductase, NADP, EC 1.1.1.60
   2-Hydroxy-3-oxopropanoate + H+ + NADPH <=> D-glycerate + NADP+  (cytosol)
   Genes: (SEEN176_RS28305 or WP_000765810.1 or WP_000178106.1 or SEEN176_RS43310) or (WP_000765810.1 or WP_000178106.1 or SEEN176_RS43310 or SEEN176_RS28305)

7. Glyoxylate Oxidase
   glyoxylate + H2O + NAD+ => 2 H+ + NADH + oxalate(2-)  (cytosol)
   Genes: WP_000153505.1 or WP_000183988.1 or WP_001097680.1 or SEEN176_RS43900

8. Glyoxylate synthase, reversible, EC 2.3.3.9
   CoA + H+ + L-malate <=> Acetyl-CoA + glyoxylate + H2O  (cytosol)
   Genes: 859197.3.126_44.peg

9. formamidase, EC 3.5.1.49
   Formamide + H2O => Formate + Ammonium  (cytosol)

10. Formate Dehydrogenase, EC 1.2.1.2
   Formate + NAD+ => CO2 + NADH  (cytosol)
   Genes: SEEN176_RS30020 or (SEEN176_RS0124500 or SEEN176_RS0124495) or SEEN176_RS30025 or (SEEN176_RS0125725 or SEEN176_RS0125730) or SEEN176_RS47880 or SEEN176_RS47885 or SEEN176_RS47890

11. lacaldehyde reductase (S-propane-1,2-diol forming), EC 1.1.1.77
   H+ + (S)-lactaldehyde + NADH <=> (S)-propane-1,2-diol + NAD+  (cytosol)
   Genes: WP_000009249.1 or WP_000009249.1

12. Phosphoglycolate Phosphatase, EC 3.1.3.18
   2-phosphonatoglycolate(3-) + H2O => glycolate + phosphate  (cytosol)
   Genes: SEEN176_RS33010 or WP_000359651.1

13. L(+)-tartrate dehydratase, EC 4.2.1.32
   L-tartrate => H2O + Oxaloacetate  (cytosol)
   Genes: SEEN176_RS46150 or (SEEN176_RS46205 or SEEN176_RS46145)

Genes: SEEN176_RS32295, SEEN176_RS30020, SEEN176_RS0124500, SEEN176_RS0124495, SEEN176_RS30025, SEEN176_RS0125725, SEEN176_RS0125730, SEEN176_RS47880, SEEN176_RS47885, SEEN176_RS47890, SEEN176_RS28295, WP_001096868.1, WP_000153505.1, WP_000183988.1, WP_001097680.1, SEEN176_RS43900, 859197.3.126_44.peg, WP_000789733.1, SEEN176_RS31665, SEEN176_RS38280, WP_000943590.1, SEEN176_RS28300, SEEN176_RS46915, WP_000009249.1, SEEN176_RS33010, WP_000359651.1, SEEN176_RS46150, SEEN176_RS46205, SEEN176_RS46145, SEEN176_RS28305, SEEN176_RS43310, WP_000178106.1, WP_000765810.1

Subsystem: Glyoxylate and dicarboxylate metabolism